Reactions with no subsystem in Granulicatella elegans ATCC 700633
Subsystem of EMBL GEMs Granulicatella elegans ATCC 700633, a genome-scale metabolic model of Granulicatella elegans ATCC 700633. It holds 10 reactions and 6 genes.

- NAD+ + 1-Propanol <-> H+ + NADH + Propanal in the cytosol. Alcohol dehydrogenase (propanol) (EC 1.1.1.202), encoded by WP_006703366.1.
- LL-2,6-Diaminoheptanedioate + 2-Oxoglutarate -> L-Glutamate + H+ + H2O + 2,3,4,5-Tetrahydrodipicolinate in the cytosol. LL-diaminopimelate aminotransferase (EC 2.6.1.83), no gene assigned.
- 0.000215957 10-Formyltetrahydrofolate + 0.497466 L-Alanine + 0.000215957 S-Adenosyl-L-methionine + 0.286451 L-Arginine + 0.233442 L-Asparagine + 0.233442 L-Aspartate + 52.4155 ATP + 0.00504062 Calcium + 0.00504062 Chloride + 0.000557809 CoA + 9.68419e-05 Co2+ + 0.129292 CTP + 0.000686609 Cu2+ + 0.0886878 L-Cysteine + 0.0253397 DATP + 0.0261638 DCTP + 0.0261638 DGTP + 0.0253397 DTTP + 0.000215957 FAD + 0.00650293 Fe2+ + 0.00756142 Fe3+ + 0.254849 L-Glutamine + 0.254849 L-Glutamate + 0.59329 Glycine + 0.208303 GTP + 47.0666 H2O + 0.0917461 L-Histidine + 0.281354 L-Isoleucine + 0.189029 Potassium + 0.436303 L-Leucine + 0.332324 L-Lysine + 0.148832 L-Methionine + 0.00840103 Magnesium + 0.000215957 5,10-Methylenetetrahydrofolate + 0.000669178 Mn2+ + 9.68419e-05 Menaquinol 8 + 0.00177318 NAD+ + 0.000432883 NADP+ + 0.179414 L-Phenylalanine + 0.214074 L-Proline + 0.000215957 Pyridoxal 5'-phosphate + 0.000215957 Riboflavin + 0.208977 L-Serine + 0.004201 Sulfate + 0.000215957 5,6,7,8-Tetrahydrofolate + 0.000215957 Thiamine diphosphate + 0.245675 L-Threonine + 0.0550478 L-Tryptophan + 0.133541 L-Tyrosine + 0.0968419 Undecaprenyl-diphospho-N-acetylmuramoyl-(N-acetylglucosamine)-L-ala-D-glu-meso-2,6-diaminopimeloyl-D-ala-D-ala + 0.139553 UTP + 0.409798 L-Valine + 0.000330231 Zinc -> 52.2462 ADP + 52.2462 H+ + 52.242 Phosphate + 0.749462 Diphosphate in the cytosol. Biomass reaction, no gene assigned.
- Reduced FMN + NADP+ -> FMN + H+ + NADPH in the cytosol. NAD(P)H-flavin oxidoreductase (EC 1.5.1.39), encoded by WP_006703599.1.
- Oxidized glutathione + 2 H2O <-> 2 Reduced glutathione + Hydrogen peroxide in the extracellular space. Glutathione peroxidase, encoded by WP_006703886.1.
- Acetoacetyl-CoA + Acetyl-CoA + H2O -> CoA + H+ + Hydroxymethylglutaryl CoA in the cytosol. Hydroxymethylglutaryl CoA synthase (ir) (EC 2.3.3.10), no gene assigned.
- 2 H+ + 2 NADPH + Hydroxymethylglutaryl CoA -> CoA + 2 NADP+ + R Mevalonate in the cytosol. Hydroxymethylglutaryl CoA reductase (ir) (EC 1.1.1.34), encoded by WP_006702791.1.
- Nicotinate D-ribonucleotide + Diphosphate <-> H+ + Nicotinate + 5-Phospho-alpha-D-ribose 1-diphosphate in the cytosol. Nicotinate phosphoribosyltransferase, encoded by WP_006703943.1.
- 3-Phospho-D-glycerate <-> D-Glycerate 2-phosphate in the cytosol. Phosphoglycerate mutase (EC 5.4.2.12), encoded by WP_006703958.1.
- 2 Reduced glutathione + S-Sulfo-L-cysteine <-> L-Cysteine + Oxidized glutathione + H+ + Sulfite in the cytosol. SCYSSL, no gene assigned.